Transport in an organism or community that the file does not name (part 1 of 2)
Subsystem of TobliquusAS611_SEED_model (emilpaulitz/PCM), a genome-scale metabolic model of an organism or community that the file does not name. It holds 348 reactions and 22 genes.
The model file names no subsystems; reactions are grouped by the subsystem or pathway that their identifiers have in BiGG, VMH, KEGG or MetaCyc, so a group may be only a fragment of its pathway.

1. Potassium uptake, EC 1.A.1.-.-
   K+ [extracellular_0] ⇌ K+ [cytosol_0]
   Genes: unknown gene

2. Glycine transporter
   Glycine [stroma_0] ⇌ Glycine [cytosol_0]
   Genes: unknown gene

3. Glycine transporter
   Glycine [mitochondria_0] ⇌ Glycine [cytosol_0]
   Genes: unknown gene

4. Glycine transporter
   Glycine [peroxisome_0] ⇌ Glycine [cytosol_0]
   Genes: unknown gene

5. Asparagine uptake
   L-Asparagine [stroma_0] ⇌ L-Asparagine [cytosol_0]
   Genes: unknown gene

6. Asparagine uptake
   L-Asparagine [mitochondria_0] ⇌ L-Asparagine [cytosol_0]
   Genes: unknown gene

7. Asparagine uptake
   L-Asparagine [peroxisome_0] ⇌ L-Asparagine [cytosol_0]
   Genes: unknown gene

8. tryptophan uptake
   L-Tryptophan [stroma_0] ⇌ L-Tryptophan [cytosol_0]
   Genes: unknown gene

9. tryptophan uptake
   L-Tryptophan [mitochondria_0] ⇌ L-Tryptophan [cytosol_0]
   Genes: unknown gene

10. tryptophan uptake
   L-Tryptophan [peroxisome_0] ⇌ L-Tryptophan [cytosol_0]
   Genes: unknown gene

11. Riboflavin permease
   Riboflavin [stroma_0] ⇌ Riboflavin [cytosol_0]
   Genes: unknown gene

12. Riboflavin permease
   Riboflavin [mitochondria_0] ⇌ Riboflavin [cytosol_0]
   Genes: unknown gene

13. sulfate permease
   Sulfate [extracellular_0] → Sulfate [cytosol_0]
   Genes: unknown gene

14. sulfate permease
   Sulfate [stroma_0] ⇌ Sulfate [cytosol_0]
   Genes: unknown gene

15. sulfate permease
   Sulfate [vacuole_0] ⇌ Sulfate [cytosol_0]
   Genes: unknown gene

16. Branched chain amino acid:H+ symporter (Valine)
   L-Valine [stroma_0] ⇌ L-Valine [cytosol_0]
   Genes: unknown gene

17. Branched chain amino acid:H+ symporter (Valine)
   L-Valine [mitochondria_0] ⇌ L-Valine [cytosol_0]
   Genes: unknown gene

18. Branched chain amino acid:H+ symporter (Valine)
   L-Valine [peroxisome_0] ⇌ L-Valine [cytosol_0]
   Genes: unknown gene

19. H2Ot5
   H2O [extracellular_0] → H2O [cytosol_0]
   Genes: unknown gene

20. H2Ot5
   H2O [stroma_0] ⇌ H2O [cytosol_0]
   Genes: unknown gene

21. H2Ot5
   H2O [mitochondria_0] ⇌ H2O [cytosol_0]
   Genes: unknown gene

22. H2Ot5
   H2O [vacuole_0] ⇌ H2O [cytosol_0]
   Genes: unknown gene

23. H2Ot5
   H2O [peroxisome_0] ⇌ H2O [cytosol_0]
   Genes: unknown gene

24. CO2 transporter via diffusion
   CO2 [extracellular_0] → CO2 [cytosol_0]
   Genes: unknown gene Closed in the default model.

25. CO2 transporter via diffusion d0
   CO2 [stroma_0] ⇌ CO2 [cytosol_0]
   Genes: unknown gene

26. CO2 transporter via diffusion m0
   CO2 [mitochondria_0] ⇌ CO2 [cytosol_0]
   Genes: unknown gene

27. O2 transport via diffusion
   O2 [extracellular_0] ⇌ O2 [cytosol_0]
   Genes: unknown gene

28. O2 transport via diffusion
   O2 [stroma_0] ⇌ O2 [cytosol_0]
   Genes: unknown gene

29. O2 transport via diffusion
   O2 [mitochondria_0] ⇌ O2 [cytosol_0]
   Genes: unknown gene

30. O2 transport via diffusion
   O2 [peroxisome_0] ⇌ O2 [cytosol_0]
   Genes: unknown gene

31. Urea transport via facilitate diffusion
   Urea [extracellular_0] ⇌ Urea [cytosol_0]
   Genes: unknown gene

32. Urea transport via facilitate diffusion
   Urea [stroma_0] ⇌ Urea [cytosol_0]
   Genes: unknown gene

33. Urea transport via facilitate diffusion
   Urea [mitochondria_0] ⇌ Urea [cytosol_0]
   Genes: unknown gene

34. L-arginine transport via diffusion (extracellular to periplasm)
   L-Arginine [stroma_0] ⇌ L-Arginine [cytosol_0]
   Genes: unknown gene

35. L-arginine transport via diffusion (extracellular to periplasm)
   L-Arginine [mitochondria_0] ⇌ L-Arginine [cytosol_0]
   Genes: unknown gene

36. L-arginine transport via diffusion (extracellular to periplasm)
   L-Arginine [peroxisome_0] ⇌ L-Arginine [cytosol_0]
   Genes: unknown gene

37. Chlorideproton antiport
   H+ [extracellular_0] + 2 Cl- [cytosol_0] ⇌ H+ [cytosol_0] + 2 Cl- [extracellular_0]
   Genes: unknown gene

38. CMP transport via diffusion (extracellular to periplasm)
   CMP [stroma_0] ⇌ CMP [cytosol_0]
   Genes: unknown gene

39. CMP transport via diffusion (extracellular to periplasm)
   CMP [mitochondria_0] ⇌ CMP [cytosol_0]
   Genes: unknown gene

40. CMP transport via diffusion (extracellular to periplasm)
   CMP [vacuole_0] ⇌ CMP [cytosol_0]
   Genes: unknown gene

41. L-cysteine transport via diffusion (extracellular to periplasm)
   L-Cysteine [stroma_0] ⇌ L-Cysteine [cytosol_0]
   Genes: unknown gene

42. L-cysteine transport via diffusion (extracellular to periplasm)
   L-Cysteine [mitochondria_0] ⇌ L-Cysteine [cytosol_0]
   Genes: unknown gene

43. formate transport via diffusion (extracellular to periplasm)
   Formate [stroma_0] ⇌ Formate [cytosol_0]
   Genes: unknown gene

44. formate transport via diffusion (extracellular to periplasm)
   Formate [mitochondria_0] ⇌ Formate [cytosol_0]
   Genes: unknown gene

45. formate transport via diffusion (extracellular to periplasm)
   Formate [vacuole_0] ⇌ Formate [cytosol_0]
   Genes: unknown gene

46. formate transport via diffusion (extracellular to periplasm)
   Formate [peroxisome_0] ⇌ Formate [cytosol_0]
   Genes: unknown gene

47. L-glutamate transport via diffusion (extracellular to periplasm)
   L-Glutamate [stroma_0] ⇌ L-Glutamate [cytosol_0]
   Genes: unknown gene

48. L-glutamate transport via diffusion (extracellular to periplasm)
   L-Glutamate [mitochondria_0] ⇌ L-Glutamate [cytosol_0]
   Genes: unknown gene

49. L-glutamate transport via diffusion (extracellular to periplasm)
   L-Glutamate [peroxisome_0] ⇌ L-Glutamate [cytosol_0]
   Genes: unknown gene

50. GTP transport via diffusion (extracellular to periplasm)
   GTP [stroma_0] ⇌ GTP [cytosol_0]
   Genes: unknown gene

51. GTP transport via diffusion (extracellular to periplasm)
   GTP [mitochondria_0] ⇌ GTP [cytosol_0]
   Genes: unknown gene

52. GTP transport via diffusion (extracellular to periplasm)
   GTP [vacuole_0] ⇌ GTP [cytosol_0]
   Genes: unknown gene

53. h2s transport (periplasm)
   H2S [stroma_0] ⇌ H2S [cytosol_0]
   Genes: unknown gene

54. h2s transport (periplasm)
   H2S [mitochondria_0] ⇌ H2S [cytosol_0]
   Genes: unknown gene

55. Hexadecanoate transport via facilitated irreversible diffusion (extracellular to periplasm)
   Palmitate [stroma_0] ⇌ Palmitate [cytosol_0]
   Genes: unknown gene

56. L-histidine transport via diffusion (extracellular to periplasm)
   L-Histidine [stroma_0] ⇌ L-Histidine [cytosol_0]
   Genes: unknown gene

57. L-histidine transport via diffusion (extracellular to periplasm)
   L-Histidine [mitochondria_0] ⇌ L-Histidine [cytosol_0]
   Genes: unknown gene

58. L-histidine transport via diffusion (extracellular to periplasm)
   L-Histidine [peroxisome_0] ⇌ L-Histidine [cytosol_0]
   Genes: unknown gene

59. proton transport via diffusion (extracellular to periplasm)
   H+ [extracellular_0] ⇌ H+ [cytosol_0]
   Genes: unknown gene

60. proton transport via diffusion (extracellular to periplasm)
   H+ [stroma_0] ⇌ H+ [cytosol_0]
   Genes: unknown gene

61. proton transport via diffusion (extracellular to periplasm)
   H+ [mitochondria_0] ⇌ H+ [cytosol_0]
   Genes: unknown gene

62. proton transport via diffusion (extracellular to periplasm)
   H+ [vacuole_0] ⇌ H+ [cytosol_0]
   Genes: unknown gene

63. L-isoleucine transport via diffusion (extracellular to periplasm)
   L-Isoleucine [stroma_0] ⇌ L-Isoleucine [cytosol_0]
   Genes: unknown gene

64. L-isoleucine transport via diffusion (extracellular to periplasm)
   L-Isoleucine [mitochondria_0] ⇌ L-Isoleucine [cytosol_0]
   Genes: unknown gene

65. L-isoleucine transport via diffusion (extracellular to periplasm)
   L-Isoleucine [peroxisome_0] ⇌ L-Isoleucine [cytosol_0]
   Genes: unknown gene

66. IMP transport via diffusion (extracellular to periplasm)
   IMP [stroma_0] ⇌ IMP [cytosol_0]
   Genes: unknown gene

67. L-leucine transport via diffusion (extracellular to periplasm)
   L-Leucine [mitochondria_0] ⇌ L-Leucine [cytosol_0]
   Genes: unknown gene

68. L-leucine transport via diffusion (extracellular to periplasm)
   L-Leucine [stroma_0] ⇌ L-Leucine [cytosol_0]
   Genes: unknown gene

69. L-leucine transport via diffusion (extracellular to periplasm)
   L-Leucine [peroxisome_0] ⇌ L-Leucine [cytosol_0]
   Genes: unknown gene

70. Leucine.transport
   L-Leucine [cytosol_0] ⇌ L-Leucine [stroma_0]

71. L-lysine transport via diffusion (extracellular to periplasm)
   L-Lysine [mitochondria_0] ⇌ L-Lysine [cytosol_0]
   Genes: unknown gene

72. L-lysine transport via diffusion (extracellular to periplasm)
   L-Lysine [stroma_0] ⇌ L-Lysine [cytosol_0]
   Genes: unknown gene

73. L-lysine transport via diffusion (extracellular to periplasm)
   L-Lysine [peroxisome_0] ⇌ L-Lysine [cytosol_0]
   Genes: unknown gene

74. Lysine.transport
   L-Lysine [cytosol_0] ⇌ L-Lysine [stroma_0]

75. L-methionine transport via diffusion (extracellular to periplasm)
   L-Methionine [stroma_0] ⇌ L-Methionine [cytosol_0]
   Genes: unknown gene

76. L-methionine transport via diffusion (extracellular to periplasm)
   L-Methionine [mitochondria_0] ⇌ L-Methionine [cytosol_0]
   Genes: unknown gene

77. L-methionine transport via diffusion (extracellular to periplasm)
   L-Methionine [peroxisome_0] ⇌ L-Methionine [cytosol_0]
   Genes: unknown gene

78. nitrite transport via diffusion (extracellular to periplasm)
   Nitrite [extracellular_0] ⇌ Nitrite [cytosol_0]
   Genes: unknown gene

79. nitrite transport via diffusion (extracellular to periplasm)
   Nitrite [stroma_0] ⇌ Nitrite [cytosol_0]
   Genes: unknown gene

80. nitrite transport via diffusion (extracellular to periplasm)
   Nitrite [mitochondria_0] ⇌ Nitrite [cytosol_0]
   Genes: unknown gene

81. nitrate transport via diffusion (extracellular to periplasm)
   Nitrate [extracellular_0] ⇌ Nitrate [cytosol_0]
   Genes: unknown gene

82. nitrate transport via diffusion (extracellular to periplasm)
   Nitrate [stroma_0] ⇌ Nitrate [cytosol_0]
   Genes: unknown gene

83. nitrate transport via diffusion (extracellular to periplasm)
   Nitrate [mitochondria_0] ⇌ Nitrate [cytosol_0]
   Genes: unknown gene

84. Octadecanoate transport via facilitated irreversible diffusion (extracellular to periplasm)
   ocdca [stroma_0] ⇌ ocdca [cytosol_0]
   Genes: unknown gene

85. ornithine transport via diffusion (extracellular to periplasm)
   Ornithine [cytosol_0] ⇌ Ornithine [stroma_0]
   Genes: unknown gene

86. ornithine transport via diffusion (extracellular to periplasm)
   Ornithine [cytosol_0] ⇌ Ornithine [mitochondria_0]
   Genes: unknown gene

87. ornithine transport via diffusion (extracellular to periplasm)
   Ornithine [cytosol_0] ⇌ Ornithine [peroxisome_0]
   Genes: unknown gene

88. Orotate transport via diffusion (extracellular to periplasm)
   Orotate [mitochondria_0] ⇌ Orotate [cytosol_0]
   Genes: unknown gene

89. L-phenylalanine transport via diffusion (extracellular to periplasm)
   L-Phenylalanine [stroma_0] ⇌ L-Phenylalanine [cytosol_0]
   Genes: unknown gene

90. L-phenylalanine transport via diffusion (extracellular to periplasm)
   L-Phenylalanine [mitochondria_0] ⇌ L-Phenylalanine [cytosol_0]
   Genes: unknown gene

91. L-phenylalanine transport via diffusion (extracellular to periplasm)
   L-Phenylalanine [peroxisome_0] ⇌ L-Phenylalanine [cytosol_0]
   Genes: unknown gene

92. phosphate transport via diffusion (extracellular to periplasm)
   Phosphate [extracellular_0] ⇌ Phosphate [cytosol_0]
   Genes: unknown gene

93. phosphate transport via diffusion (extracellular to periplasm)
   Phosphate [stroma_0] ⇌ Phosphate [cytosol_0]
   Genes: unknown gene

94. phosphate transport via diffusion (extracellular to periplasm)
   Phosphate [mitochondria_0] ⇌ Phosphate [cytosol_0]
   Genes: unknown gene

95. L-proline transport via diffusion (extracellular to periplasm)
   L-Proline [stroma_0] ⇌ L-Proline [cytosol_0]
   Genes: unknown gene

96. L-proline transport via diffusion (extracellular to periplasm)
   L-Proline [mitochondria_0] ⇌ L-Proline [cytosol_0]
   Genes: unknown gene

97. L-proline transport via diffusion (extracellular to periplasm)
   L-Proline [peroxisome_0] ⇌ L-Proline [cytosol_0]
   Genes: unknown gene

98. L-serine transport via diffusion (extracellular to periplasm)
   L-Serine [stroma_0] ⇌ L-Serine [cytosol_0]
   Genes: unknown gene

99. L-serine transport via diffusion (extracellular to periplasm)
   L-Serine [mitochondria_0] ⇌ L-Serine [cytosol_0]
   Genes: unknown gene

100. L-serine transport via diffusion (extracellular to periplasm)
   L-Serine [peroxisome_0] ⇌ L-Serine [cytosol_0]
   Genes: unknown gene

101. sucrose transport transport via diffusion (extracellular to periplasm)
   Sucrose [extracellular_0] ⇌ Sucrose [cytosol_0]
   Genes: unknown gene

102. sucrose transport transport via diffusion (extracellular to periplasm)
   Sucrose [stroma_0] ⇌ Sucrose [cytosol_0]
   Genes: unknown gene

103. sucrose transport transport via diffusion (extracellular to periplasm)
   Sucrose [vacuole_0] ⇌ Sucrose [cytosol_0]
   Genes: unknown gene

104. Thiamine transport via diffusion (extracellular to periplasm)
   Thiamin [stroma_0] ⇌ Thiamin [cytosol_0]
   Genes: unknown gene

105. L-threonine transport via diffusion (extracellular to periplasm)
   L-Threonine [stroma_0] ⇌ L-Threonine [cytosol_0]
   Genes: unknown gene

106. L-threonine transport via diffusion (extracellular to periplasm)
   L-Threonine [mitochondria_0] ⇌ L-Threonine [cytosol_0]
   Genes: unknown gene

107. L-threonine transport via diffusion (extracellular to periplasm)
   L-Threonine [peroxisome_0] ⇌ L-Threonine [cytosol_0]
   Genes: unknown gene

108. L-tyrosine transport via diffusion (extracellular to periplasm)
   L-Tyrosine [stroma_0] ⇌ L-Tyrosine [cytosol_0]
   Genes: unknown gene

109. L-tyrosine transport via diffusion (extracellular to periplasm)
   L-Tyrosine [mitochondria_0] ⇌ L-Tyrosine [cytosol_0]
   Genes: unknown gene

110. L-tyrosine transport via diffusion (extracellular to periplasm)
   L-Tyrosine [peroxisome_0] ⇌ L-Tyrosine [cytosol_0]
   Genes: unknown gene

111. uracil transport via diffusion (extracellular to periplasm)
   Uracil [stroma_0] ⇌ Uracil [cytosol_0]
   Genes: unknown gene

112. dTTP reversible uniport
   TTP [stroma_0] ⇌ TTP [cytosol_0]
   Genes: unknown gene

113. dTTP reversible uniport
   TTP [mitochondria_0] ⇌ TTP [cytosol_0]
   Genes: unknown gene

114. dTTP reversible uniport
   TTP [vacuole_0] ⇌ TTP [cytosol_0]
   Genes: unknown gene

115. dTTP.transport
   TTP [cytosol_0] ⇌ TTP [nucleus_0]

116. Transport of tetrahydrofolate mitochondrial d0
   Tetrahydrofolate [stroma_0] ⇌ Tetrahydrofolate [cytosol_0]
   Genes: WOXY01000114.1 or WOXY01000065.1

117. Transport of tetrahydrofolate mitochondrial m0
   Tetrahydrofolate [mitochondria_0] ⇌ Tetrahydrofolate [cytosol_0]
   Genes: WOXY01000065.1 or WOXY01000114.1

118. Transport of tetrahydrofolate mitochondrial v0
   Tetrahydrofolate [vacuole_0] ⇌ Tetrahydrofolate [cytosol_0]
   Genes: WOXY01000114.1 or WOXY01000065.1

119. NH3 mitochondrial transport
   NH3 [extracellular_0] ⇌ NH3 [cytosol_0]
   Genes: unknown gene

120. NH3 mitochondrial transport
   NH3 [stroma_0] ⇌ NH3 [cytosol_0]
   Genes: unknown gene

121. NH3 mitochondrial transport
   NH3 [mitochondria_0] ⇌ NH3 [cytosol_0]
   Genes: unknown gene

122. Tricarboxylate transport protein d0
   Citrate [stroma_0] + Isocitrate [cytosol_0] ⇌ Citrate [cytosol_0] + Isocitrate [stroma_0]
   Genes: unknown gene

123. Tricarboxylate transport protein m0
   Citrate [mitochondria_0] + Isocitrate [cytosol_0] ⇌ Citrate [cytosol_0] + Isocitrate [mitochondria_0]
   Genes: unknown gene

124. Tricarboxylate transport protein x0
   Citrate [peroxisome_0] + Isocitrate [cytosol_0] ⇌ Citrate [cytosol_0] + Isocitrate [peroxisome_0]
   Genes: unknown gene

125. S-Adenosyl-L-methionine reversible transport, mitochondrial
   S-Adenosyl-L-methionine [stroma_0] ⇌ S-Adenosyl-L-methionine [cytosol_0]
   Genes: unknown gene

126. S-Adenosyl-L-methionine reversible transport, mitochondrial
   S-Adenosyl-L-methionine [mitochondria_0] ⇌ S-Adenosyl-L-methionine [cytosol_0]
   Genes: unknown gene

127. S Adenosyl L methionine transport
   S-Adenosyl-L-methionine [cytosol_0] ⇌ S-Adenosyl-L-methionine [endoplasmic_Reticulum_0]

128. Transport of S adenosyl L homocysteine mitochondrial d0
   S-Adenosyl-homocysteine [stroma_0] ⇌ S-Adenosyl-homocysteine [cytosol_0]
   Genes: unknown gene

129. Transport of S adenosyl L homocysteine mitochondrial m0
   S-Adenosyl-homocysteine [mitochondria_0] ⇌ S-Adenosyl-homocysteine [cytosol_0]
   Genes: unknown gene

130. S Adenosyl homocysteine transport
   S-Adenosyl-homocysteine [cytosol_0] ⇌ S-Adenosyl-homocysteine [endoplasmic_Reticulum_0]

131. 4-Hydroxybenzoate mitochondrial transport
   4-Hydroxybenzoate [mitochondria_0] ⇌ 4-Hydroxybenzoate [cytosol_0]
   Genes: unknown gene

132. 4-Aminobenzoate mitochondrial transport via diffusion
   ABEE [stroma_0] ⇌ ABEE [cytosol_0]
   Genes: unknown gene

133. 4-Aminobenzoate mitochondrial transport via diffusion
   ABEE [mitochondria_0] ⇌ ABEE [cytosol_0]
   Genes: unknown gene

134. (S)-Dihydrooroate nuclear transport
   S-Dihydroorotate [stroma_0] ⇌ S-Dihydroorotate [cytosol_0]
   Genes: unknown gene

135. (S)-Dihydrooroate nuclear transport
   S-Dihydroorotate [mitochondria_0] ⇌ S-Dihydroorotate [cytosol_0]
   Genes: unknown gene

136. glyoxylate transport, peroxisomal
   Glyoxalate [stroma_0] ⇌ Glyoxalate [cytosol_0]
   Genes: unknown gene

137. glyoxylate transport, peroxisomal
   Glyoxalate [mitochondria_0] ⇌ Glyoxalate [cytosol_0]
   Genes: unknown gene

138. glyoxylate transport, peroxisomal
   Glyoxalate [peroxisome_0] ⇌ Glyoxalate [cytosol_0]
   Genes: unknown gene

139. CO transporter via diffusion
   CO [extracellular_0] ⇌ CO [cytosol_0]
   Genes: unknown gene

140. CO transporter via diffusion
   CO [stroma_0] ⇌ CO [cytosol_0]
   Genes: unknown gene

141. CO transporter via diffusion
   CO [mitochondria_0] ⇌ CO [cytosol_0]
   Genes: unknown gene

142. CO transporter via diffusion
   CO [peroxisome_0] ⇌ CO [cytosol_0]
   Genes: unknown gene

143. H2CO3 transport
   H2CO3 [stroma_0] ⇌ H2CO3 [cytosol_0]
   Genes: unknown gene

144. H2CO3 transport
   H2CO3 [mitochondria_0] ⇌ H2CO3 [cytosol_0]
   Genes: unknown gene

145. H2CO3 transport
   H2CO3 [vacuole_0] ⇌ H2CO3 [cytosol_0]
   Genes: unknown gene

146. H2CO3 transport
   H2CO3 [peroxisome_0] ⇌ H2CO3 [cytosol_0]
   Genes: unknown gene

147. CoA transporter
   CoA [stroma_0] ⇌ CoA [cytosol_0]
   Genes: unknown gene

148. CoA transporter
   CoA [mitochondria_0] ⇌ CoA [cytosol_0]
   Genes: unknown gene

149. Nicotinamide transport d0
   Nicotinamide [stroma_0] ⇌ Nicotinamide [cytosol_0]
   Genes: unknown gene

150. Nicotinamide transport m0
   Nicotinamide [mitochondria_0] ⇌ Nicotinamide [cytosol_0]
   Genes: unknown gene

151. EX_akg_e
   2-Oxoglutarate [stroma_0] ⇌ 2-Oxoglutarate [cytosol_0]
   Genes: unknown gene

152. EX_akg_e
   2-Oxoglutarate [mitochondria_0] ⇌ 2-Oxoglutarate [cytosol_0]
   Genes: unknown gene

153. EX_akg_e
   2-Oxoglutarate [peroxisome_0] ⇌ 2-Oxoglutarate [cytosol_0]
   Genes: unknown gene

154. EX_succ_e
   Succinate [stroma_0] ⇌ Succinate [cytosol_0]
   Genes: unknown gene

155. EX_succ_e
   Succinate [mitochondria_0] ⇌ Succinate [cytosol_0]
   Genes: unknown gene

156. EX_succ_e
   Succinate [peroxisome_0] ⇌ Succinate [cytosol_0]
   Genes: unknown gene

157. EX_fum_e
   Fumarate [stroma_0] ⇌ Fumarate [cytosol_0]
   Genes: unknown gene

158. EX_fum_e
   Fumarate [mitochondria_0] ⇌ Fumarate [cytosol_0]
   Genes: unknown gene

159. EX_fum_e
   Fumarate [peroxisome_0] ⇌ Fumarate [cytosol_0]
   Genes: unknown gene

160. transport of glycolate [cytosol-extraorganism](passive)
   Glycolate [stroma_0] ⇌ Glycolate [cytosol_0]
   Genes: unknown gene

161. transport of glycolate [cytosol-extraorganism](passive)
   Glycolate [mitochondria_0] ⇌ Glycolate [cytosol_0]
   Genes: unknown gene

162. transport of glycolate [cytosol-extraorganism](passive)
   Glycolate [peroxisome_0] ⇌ Glycolate [cytosol_0]
   Genes: unknown gene

163. acetyl-CoA transport, nuclear
   Acetyl-CoA [stroma_0] ⇌ Acetyl-CoA [cytosol_0]
   Genes: unknown gene

164. acetyl-CoA transport, nuclear
   Acetyl-CoA [mitochondria_0] ⇌ Acetyl-CoA [cytosol_0]
   Genes: unknown gene

165. AcetylCoA_transport
   Acetyl-CoA [cytosol_0] → Acetyl-CoA [mitochondria_0]

166. AcetylCoA.transport
   Acetyl-CoA [cytosol_0] ⇌ Acetyl-CoA [mitochondria_0]

167. farnesyl diphosphate transport (mitochondrial)
   Farnesyldiphosphate [stroma_0] ⇌ Farnesyldiphosphate [cytosol_0]
   Genes: unknown gene

168. NADP transporter
   NADP [stroma_0] ⇌ NADP [cytosol_0]
   Genes: unknown gene

169. NADP transporter
   NADP [mitochondria_0] ⇌ NADP [cytosol_0]
   Genes: unknown gene

170. NAD plus transport Peroxisomal membrane d0
   NAD [stroma_0] ⇌ NAD [cytosol_0]
   Genes: unknown gene

171. NAD plus transport Peroxisomal membrane m0
   NAD [mitochondria_0] ⇌ NAD [cytosol_0]
   Genes: unknown gene